Path2Models BMID000000142768: Methane metabolism
Organism: Chlamydia trachomatis L1/1322/p2
12 reactions and 15 genes.
The model assigns no subsystems; reactions are grouped by the KEGG pathway of their KEGG reaction, so a group may be only a fragment of its pathway. Arrows are two-way because the pipeline did not curate directions.

reaction | equation | compartment | EC | gene rule | PMID
MNXR4195_i: 2-Phospho-D-glycerate 2,3-phosphomutase | 3-phospho-D-glycerate <-> 2-phospho-D-glycerate | intracellular | 5.4.2.1, 5.4.2.4 | L11322_00763 or MetaCyc_GJU4_763_MONOMER | -
MNXR1898_i: 2-phospho-D-glycerate hydro-lyase (phosphoenolpyruvate-forming) | H2O + phosphoenolpyruvate <-> 2-phospho-D-glycerate | intracellular | 4.2.1.11 | L11322_00615 or MetaCyc_GJU4_618_MONOMER | -
MNXR39694_i: ATP:D-fructose-6-phosphate 1-phosphotransferase | H(+) + D-fructofuranose 1,6-bisphosphate(4-) + ADP <-> ATP + beta-D-fructofuranose 6-phosphate(2-) | intracellular | 2.7.1.11 | L11322_00207 | -
MNXR39683_i: D-Fructose-1,6-bisphosphate 1-phosphohydrolase | H2O + D-fructofuranose 1,6-bisphosphate(4-) <-> beta-D-fructofuranose 6-phosphate(2-) + phosphate | intracellular | 3.1.3.11 | L11322_00207 | -
MNXR3464_i: (S)-malate:NAD+ oxidoreductase | H(+) + NADH(2-) + oxaloacetate <-> NAD(+) + (S)-malate | intracellular | 1.1.1.299, 1.1.1.37, 1.1.1.38 | L11322_00390 | -
MNXR4381_i: phosphate:oxaloacetate carboxy-lyase (adding phosphate;phosphoenolpyruvate-forming) | H(+) + oxaloacetate + phosphate <-> CO(2) + H2O + phosphoenolpyruvate | intracellular | 4.1.1.31 | L11322_00751 | -
MNXR56605_i: pyruvate:ferredoxin 2-oxidoreductase (CoA-acetylating) | H(+) + CO(2) + reduced ferredoxin + acetyl-CoA(4-) <-> CoA + oxidized ferredoxin + pyruvate | intracellular | 1.2.7.-, 1.2.7.1 | L11322_00251 or L11322_00252 or L11322_00253 or L11322_00585 | -
MNXR4414_i: ATP:pyruvate,water phosphotransferase | H2O + pyruvate + ATP <-> 2 H(+) + AMP + phosphoenolpyruvate + phosphate | intracellular | 2.7.9.2 | L11322_00343 | -
MNXR2184_i: D-fructose-1,6-bisphosphate D-glyceraldehyde-3-phosphate-lyase (glycerone-phosphate-forming) | D-fructofuranose 1,6-bisphosphate(4-) <-> D-glyceraldehyde 3-phosphate + glycerone phosphate | intracellular | 4.1.2.13 | MetaCyc_GJU4_226_MONOMER | -
MNXR2619_i: 5,10-Methylenetetrahydrofolate:glycine hydroxymethyltransferase | (6R)-5,10-methylenetetrahydrofolate + H2O + glycine <-> L-serine + (6S)-5,6,7,8-tetrahydrofolate | intracellular | 2.1.2.1 | L11322_00451 or MetaCyc_GJU4_458_MONOMER | -
MNXR18595_i: 5,10-methylenetetrahydromethanopterin:glycine hydroxymethyltransferase | H2O + glycine + 5,10-methylenetetrahydromethanopterin(3-) <-> L-serine + 5,6,7,8-tetrahydromethanopterin(3-) | intracellular | 2.1.2.-, 2.1.2.1 | L11322_00451 | -
MNXR5465_i: L-Serine:glyoxylate aminotransferase | L-serine + glyoxylate <-> glycine + 3-hydroxypyruvate | intracellular | 2.6.1.45 | L11322_00451 | -